1261060.4 (emmamglass/bacterialvaginosis_interactions): Peptidoglycan biosynthesis
Organism: Gardnerella vaginalis JCP7672
8 reactions and 6 genes.
The model file names no subsystems; reactions are grouped by the subsystem or pathway that their identifiers have in BiGG, VMH, KEGG or MetaCyc, so a group may be only a fragment of its pathway.
The model names genes by KEGG entries, such as slac:SKTS_14590. These are probably homologs, not this organism's own genes.

1. Udp-N-Acetylmuramoyl-L-Alanyl-D-Glutamyl-L-Lysine:Alanyl-D-Alanine Ligase (Adp-Forming) (rxn03140_c), EC 6.3.2.10
   UDP-N-acetylmuramoyl-L-alanyl-D-glutamyl-L-lysine + ATP + Ala-Ala ⇌ UDP-N-acetylmuramoyl-L-alanyl-D-glutamyl-L-lysyl-D-alanyl-D-alanine + ADP + Phosphate + H+  (cytosol)
   Genes: slac:SKTS_14590 or gvg:HMPREF0421_20470

2. Undecaprenyl-diphosphate phosphohydrolase (rxn03901_c), EC 3.6.1.27
   Bactoprenyl diphosphate + H2O → Phosphate + 2 H+ + Undecaprenylphosphate  (cytosol)
   Genes: lje:BUE77_02575

3. Udpmurac(Oyl-L-Ala-D-Gamma-Glu-L-Lys-D-Ala-D-Ala):Undecaprenyl-Phosphate Phospho-N-Acetylmuramoyl-Pentapeptide-Transferase (rxn03903_c), EC 2.7.8.13
   UDPMurAc(oyl-L-Ala-D-gamma-Glu-L-Lys-D-Ala-D-Ala) + Undecaprenylphosphate ⇌ MurAc(oyl-L-Ala-D-gamma-Glu-L-Lys-D-Ala-D-Ala)-diphospho- undecaprenol + UMP  (cytosol)
   Genes: gvh:HMPREF9231_1086

4. Udp-N-Acetylmuramoyl-L-Alanyl-Gamma-D-Glutamyl-Meso-2,6-Diaminopimeloyl-D-Alanyl-D-Alanine:Undecaprenyl-Phosphate Phospho-N-Acetylmuramoyl-Pentapeptide-Transferase (rxn03904_c), EC 2.7.8.13
   Undecaprenylphosphate + UDP-N-acetylmuramoyl-L-alanyl-D-glutamyl-6-carboxy-L-lysyl-D-alanyl- D-alanine ⇌ UMP + Undecaprenyl-diphospho-N-acetylmuramoyl-L-alanyl-D-glutamyl-meso-2-6-diaminopimeloyl-D-alanyl-D-alanine  (cytosol)
   Genes: gvh:HMPREF9231_1086

5. Udp-N-Acetyl-D-Glucosamine:Undecaprenyl-Diphospho-N-Acetylmuramoyl-L-Alanyl-Gamma-D-Glutamyl-Meso-2,6-Diaminopimeloyl-D-Alanyl-D-Alanine 4-Beta-N-Acetylglucosaminlytransferase (rxn03408_c), EC 2.4.1.227
   Undecaprenyl-diphospho-N-acetylmuramoyl-L-alanyl-D-glutamyl-meso-2-6-diaminopimeloyl-D-alanyl-D-alanine + UDP-N-acetylglucosamine ⇌ Undecaprenyl-diphospho-N-acetylmuramoyl--N-acetylglucosamine-L-ala-D-glu-meso-2-6-diaminopimeloyl-D-ala-D-ala + UDP  (cytosol)
   Genes: gvh:HMPREF9231_1083 or lxy:O159_16300

6. Udp-N-Acetyl-D-Glucosamine:N-Acetyl-Alpha-D-Muramyl(Oyl-L-Ala-Gamma-D-Glu-L-Lys-D-Ala-D-Ala)-Diphosphoundecaprenol 4-Beta-N-Acetylglucosaminlytransferase (rxn03933_c), EC 2.4.1.227
   MurAc(oyl-L-Ala-D-gamma-Glu-L-Lys-D-Ala-D-Ala)-diphospho- undecaprenol + UDP-N-acetylglucosamine ⇌ Undecaprenyl-diphospho-N-acetylmuramoyl-(N-acetylglucosamine)-L-alanyl-gamma-D-glutamyl-L-lysyl-D-alanyl-D-alanine + UDP  (cytosol)
   Genes: gvh:HMPREF9231_1083 or lxy:O159_16300

7. UDP-N-acetylmuramoyl-L-alanyl-D-glutamate:L-lysine ligase (rxn02010_c), EC 6.3.2.7
   L-Lysine + ATP + UDP-N-acetylmuramoyl-L-alanyl-D-glutamate → UDP-N-acetylmuramoyl-L-alanyl-gamma-D-glutamyl-L-lysine + ADP + Phosphate + H+  (cytosol)

8. UDP-N-acetylmuramoyl-L-alanyl-D-glutamyl-L-lysine:alanyl-D-alanine (rxn03141_c), EC 6.3.2.10
   ATP + Ala-Ala + UDP-N-acetylmuramoyl-L-alanyl-gamma-D-glutamyl-L-lysine → UDPMurAc(oyl-L-Ala-D-gamma-Glu-L-Lys-D-Ala-D-Ala) + ADP + Phosphate + H+  (cytosol)